pyrimidine deoxyribonucleotides dephosphorylation in an organism or community that the file does not name
Subsystem of bin_006 (David-Lee86/min-com-choc), a genome-scale metabolic model of an organism or community that the file does not name. It holds 3 reactions and 7 genes.

- dCTP + H2O => H+ + dCMP + diphosphate in the cytosol. nucleoside-triphosphate diphosphatase, encoded by (bin_006_contig45_22506_22817_-) or (bin_006_contig64_334867_335262_+) or (bin_006_contig44_78247_79077_+) or (bin_006_contig49_123670_124263_-) or (bin_006_contig33_317074_319035_-) or (bin_006_contig63_41284_41883_+) or (bin_006_contig47_11093_11827_-).
- dUTP + H2O => H+ + dUMP + diphosphate in the cytosol. nucleoside-triphosphate diphosphatase, encoded by (bin_006_contig45_22506_22817_-) or (bin_006_contig64_334867_335262_+) or (bin_006_contig44_78247_79077_+) or (bin_006_contig49_123670_124263_-) or (bin_006_contig33_317074_319035_-) or (bin_006_contig63_41284_41883_+) or (bin_006_contig47_11093_11827_-).
- 5-hydroxy-CTP + H2O => 5-hydroxy-CMP + diphosphate + H+ in the cytosol. RXN-14188, no gene assigned.

Genes: bin_006_contig45_22506_22817_-, bin_006_contig64_334867_335262_+, bin_006_contig44_78247_79077_+, bin_006_contig49_123670_124263_-, bin_006_contig33_317074_319035_-, bin_006_contig63_41284_41883_+, bin_006_contig47_11093_11827_-